One subsystem of Oscillatoria-nigro-viridis (paromita98/RECONSTRUCTION-OF-GENOME-SCALE-METABOLIC-MODEL), a genome-scale metabolic model of an organism or community that the file does not name: 4 reactions and 2 genes.

1. GDP-mannose 4,6-hydro-lyase (GDP-4-dehydro-6-deoxy-D-mannose-forming), EC 4.2.1.47
   GDP-mannose -> H2O + GDP-4-dehydro-D-rhamnose  (cytosol)
   Genes: NC_019729_1_2762052_2763068 or NC_019729_1_5853820_5854752

2. GDP-L-fucose:NADP+ 4-oxidoreductase (3,5-epimerizing), EC 1.1.1.271
   NADP + GDP-L-fucose <-> H+ + NADPH + GDP-4-dehydro-D-rhamnose  (cytosol)

3. rxn04865, EC 1.1.1.271
   GDP-4-dehydro-D-rhamnose <-> GDP-4-keto-6-L-deoxygalactose  (cytosol)

4. rxn04866, EC 1.1.1.271
   H+ + NADPH + GDP-4-keto-6-L-deoxygalactose <-> NADP + GDP-L-fucose  (cytosol)

Subsystem: GDP-L-fucose biosynthesis I (from GDP-D-mannose)